# De Novo Triacylglycerol Biosynthesis TG(24:0/18:1(11Z)/18:3(6Z,9Z,12Z)) (SMP0153797)

Organism: Bos taurus
Category: Metabolite Pathway / Metabolic
Propagated by homology from SMP0020271

## Summary
A triglyceride (TG, triacylglycerol, TAG, or triacylglyceride) is an ester derived from glycerol and three fatty acids. Triglycerides are the main constituents of body fat in humans and other animals, as well as vegetable fat. They are also present in the blood to enable the bidirectional transference of adipose fat and blood glucose from the liver, and are a major component of human skin oils. (Wikipedia) De novo biosynthesis of triglycerides is also known as the phosphatidic acid pathway, and it is mainly associated with the liver and adipose tissue. All membrane-localized enzymes are coloured dark green in the image. First, dihydroxyacetone phosphate (or glycerone phosphate) from glycolysis is used by the cytosolic enzyme glycerol-3-phosphate dehydrogenase [NAD(+)] to synthesize sn-glycerol 3-phosphate. Second, the mitochondrial outer membrane enzyme glycerol-3-phosphate acyltransferase esterifies an acyl-group to the sn-1 position of sn-glycerol 3-phosphate to form 1-acyl-sn-glycerol 3-phosphate (lysophosphatidic acid or LPA). The next three steps are localized to the endoplasmic reticulum membrane. The enzyme 1-acyl-sn-glycerol-3-phosphate acyltransferase converts LPA into phosphatidic acid (1,2-diacyl-sn-glycerol 3-phosphate) by esterifying an acyl-group to the sn-2 position of the glycerol backbone. Next, magnesium-dependent phosphatidate phosphatase catalyzes the conversion of phosphatidic acid into diacylglycerol. Last, the enzyme diacylglycerol O-acyltransferase synthesizes triacylglycerol from diacylglycerol and a fatty acyl-CoA.

## Proteins
Glycerol-3-phosphate dehydrogenase [NAD(+)], cytoplasmic (GPD1, Q5EA88)

## Metabolites
cis-Vaccenoyl-CoA; Coenzyme A; DG(24:0/18:1(11Z)/0:0); Dihydroxyacetone phosphate; Glycerol 3-phosphate; Hydrogen Ion; LysoPA(24:0/0:0); NAD; NADH; PA(24:0/18:1(11Z)); Phosphate; Tetracosanoyl-CoA  ; TG(24:0/18:1(11Z)/18:3(6Z,9Z,12Z)); Water; γ-Linolenoyl-CoA

## Reactions among these elements
1. Dihydroxyacetone phosphate + NADH => Glycerol 3-phosphate + NAD; catalyst: Glycerol-3-phosphate dehydrogenase [NAD(+)], cytoplasmic (GPD1)
2. Tetracosanoyl-CoA   + Glycerol 3-phosphate => Coenzyme A + LysoPA(24:0/0:0); catalyst: Glycerol-3-phosphate acyltransferase (GNPAT)
3. LysoPA(24:0/0:0) + cis-Vaccenoyl-CoA => Coenzyme A + PA(24:0/18:1(11Z)); catalyst: 1-Acyl-sn-glycerol-3-phosphate acyltransferase
4. PA(24:0/18:1(11Z)) + Water => DG(24:0/18:1(11Z)/0:0) + Phosphate; catalyst: Phosphatidate phosphatase
5. DG(24:0/18:1(11Z)/0:0) + γ-Linolenoyl-CoA => TG(24:0/18:1(11Z)/18:3(6Z,9Z,12Z)) + Coenzyme A; catalyst: Diacylglycerol O-acyltransferase

## References
PMID 16305752, PMID 16276094, PMID 11860120, PMID 19393038, PMID 11827942, PMID 12077321